# Cardiolipin Biosynthesis CL(16:1(9Z)/20:0/20:4(5Z,8Z,11Z,14Z)/20:4(8Z,11Z,14Z,17Z)) (SMP0098999, PW100022)

Organism: Drosophila melanogaster
Category: Metabolic

## Steps
1. NADH + Dihydroxyacetone phosphate + Hydrogen Ion => NAD + Glycerol 3-phosphate; catalyst: Glycerol-3-phosphate dehydrogenase [NAD(+)], cytoplasmic (Gpdh)
2. Palmitoleyl-CoA + Glycerol 3-phosphate => Coenzyme A + LPA(16:1(9Z)/0:0); catalyst: BcDNA.GH07066 (mino)
3. Eicosanoyl-CoA + LPA(16:1(9Z)/0:0) => Coenzyme A + PA(16:1(9Z)/20:0); catalyst: 1-acyl-sn-glycerol-3-phosphate acyltransferase (Agpat1)
4. Transport: PA(16:1(9Z)/20:0) [Mitochondrial Outer Membrane] => PA(16:1(9Z)/20:0) [Mitochondrial Inner Membrane]
5. Cytidine triphosphate + PA(16:1(9Z)/20:0) => CDP-DG(16:1(9Z)/20:0) + Pyrophosphate; catalyst: Phosphatidate cytidylyltransferase (CdsA-RA); EC 2.7.7.41
6. CDP-DG(16:1(9Z)/20:0) + Glycerol 3-phosphate => Cytidine monophosphate + PGP(16:1(9Z)/20:0); catalyst: CDP-diacylglycerol--glycerol-3-phosphate 3-phosphatidyltransferase (PL D); EC 2.7.8.5
7. Water + PGP(16:1(9Z)/20:0) => Phosphate + PG(16:1(9Z)/20:0); catalyst: Phosphatidylglycerophosphatase and protein-tyrosine phosphatase 1 (PTPMT1)
8. PG(16:1(9Z)/20:0) + CDP-DG(20:4(5Z,8Z,11Z,14Z)/20:4(8Z,11Z,14Z,17Z)) => Cytidine monophosphate + CL(16:1(9Z)/20:0/20:4(5Z,8Z,11Z,14Z)/20:4(8Z,11Z,14Z,17Z)); catalyst: Probable cardiolipin synthase (CMP-forming) (CLS)

## Linked pathways
Glycolysis via Dihydroxyacetone phosphate

## Proteins
Phosphatidate cytidylyltransferase (CdsA-RA, B6IDT4); BcDNA.GH07066 (mino, Q9Y137); 1-acyl-sn-glycerol-3-phosphate acyltransferase (Agpat1, Q9VYJ4); Glycerol-3-phosphate dehydrogenase [NAD(+)], cytoplasmic (Gpdh, Q9VML0); CDP-diacylglycerol--glycerol-3-phosphate 3-phosphatidyltransferase (PL D, Q9VE36); Phosphatidylglycerophosphatase and protein-tyrosine phosphatase 1 (PTPMT1, Q9VCI6); Probable cardiolipin synthase (CMP-forming) (CLS, Q9VBN4)

## Metabolites
CDP-DG(16:1(9Z)/20:0); CDP-DG(20:4(5Z,8Z,11Z,14Z)/20:4(8Z,11Z,14Z,17Z)); CL(16:1(9Z)/20:0/20:4(5Z,8Z,11Z,14Z)/20:4(8Z,11Z,14Z,17Z)); Coenzyme A; Cytidine monophosphate; Cytidine triphosphate; Dihydroxyacetone phosphate; Eicosanoyl-CoA; Glycerol 3-phosphate; Hydrogen Ion; LPA(16:1(9Z)/0:0); NAD; NADH; PA(16:1(9Z)/20:0); PG(16:1(9Z)/20:0); PGP(16:1(9Z)/20:0); Palmitoleyl-CoA; Phosphate; Pyrophosphate; Water

## Description
Cardiolipin (CL) is an important component of the inner mitochondrial membrane where it constitutes about 20% of the total lipid composition. It is essential for the optimal function of numerous enzymes that are involved in mitochondrial energy metabolism (Wikipedia). Cardiolipin biosynthesis occurs mainly in the mitochondria, but there also exists an alternative synthesis route for CDP-diacylglycerol that takes place in the endoplasmic reticulum. This second route may supplement this pathway. All membrane-localized enzymes are coloured dark green in the image. First, dihydroxyacetone phosphate (or glycerone phosphate) from glycolysis is used by the cytosolic enzyme glycerol-3-phosphate dehydrogenase [NAD(+)] to synthesize sn-glycerol 3-phosphate. Second, the mitochondrial outer membrane enzyme glycerol-3-phosphate acyltransferase esterifies an acyl-group to the sn-1 position of sn-glycerol 3-phosphate to form 1-acyl-sn-glycerol 3-phosphate (lysophosphatidic acid or LPA). Third, the enzyme 1-acyl-sn-glycerol-3-phosphate acyltransferase converts LPA into phosphatidic acid (PA or 1,2-diacyl-sn-glycerol 3-phosphate) by esterifying an acyl-group to the sn-2 position of the glycerol backbone. PA is then transferred to the inner mitochondrial membrane to continue cardiolipin synthesis. Fourth, magnesium-dependent phosphatidate cytidylyltransferase catalyzes the conversion of PA into CDP-diacylglycerol. Fifth, CDP-diacylglycerol--glycerol-3-phosphate 3-phosphatidyltransferase synthesizes phosphatidylglycerophosphate (PGP). Sixth, phosphatidylglycerophosphatase and protein-tyrosine phosphatase dephosphorylates PGP to form phosphatidylglycerol (PG). Last, cardiolipin synthase catalyzes the synthesis of cardiolipin by transferring a phosphatidyl group from a second CDP-diacylglycerol to PG. It requires a divalent metal cation cofactor.